Pathway: Proteasome - Mycobacteroides abscessus subsp. massiliense GO 06
KEGG pathway mmv03050
Organism: Mycobacteroides abscessus subsp. massiliense GO 06 (Prokaryotes > Bacteria > Actinomycetota > Mycobacteroides)
Derived from the reference map by orthology, which does not show that the pathway is active here.
Class: Genetic Information Processing > Folding, sorting and degradation

[Genes]
MYCMA_1142: ATPase AAA [K13527]
MYCMA_1150: proteasome subunit alpha [K03432; EC 3.4.25.1]
MYCMA_1149: proteasome subunit beta [K03433; EC 3.4.25.1]
